One subsystem of Acidithiobacillus_caldus_ac_classic_2_SEED_model (wupeng1998/Acidithiobacillus-Ameehan), a genome-scale metabolic model of Acidithiobacillus caldus: 10 reactions and 6 genes.
The model file names no subsystems; reactions are grouped by the subsystem or pathway that their identifiers have in BiGG, VMH, KEGG or MetaCyc, so a group may be only a fragment of its pathway.

1. 5-methyltetrahydrofolate:NADP+ oxidoreductase, EC 1.5.1.20
   NADP + 5-Methyltetrahydrofolate <=> NADPH + H+ + 5-10-Methylenetetrahydrofolate  (cytosol_0)
   Genes: fig|6666666.949559.peg.1201

2. 5,10-methylenetetrahydrofolate:NADP+ oxidoreductase, EC 1.5.1.5
   NADP + 5-10-Methylenetetrahydrofolate <=> NADPH + 5-10-Methenyltetrahydrofolate  (cytosol_0)
   Genes: fig|6666666.949559.peg.2305 and fig|6666666.949559.peg.2305

3. 5,10-Methenyltetrahydrofolate 5-hydrolase(decyclizing), EC 3.5.4.9
   H2O + 5-10-Methenyltetrahydrofolate <=> H+ + 10-Formyltetrahydrofolate  (cytosol_0)
   Genes: fig|6666666.949559.peg.2305 and fig|6666666.949559.peg.2305

4. rxn03005, EC 2.1.2.2
   2 H+ + Tetrahydrofolate + N-Formyl-GAR <=> H2O + 5-10-Methenyltetrahydrofolate + GAR  (cytosol_0)
   Genes: fig|6666666.949559.peg.1743

5. S Aminomethyldihydrolipoylprotein 6S tetrahydrofolate aminomethyltransferase ammonia forming, EC 2.1.2.10
   H2O + 5-10-Methenyltetrahydrofolate <=> H+ + 5-Formyltetrahydrofolate  (cytosol_0)
   Genes: fig|6666666.949559.peg.1743

6. 5-Formyltetrahydrofolate:L-glutamate N-formiminotransferase, EC 2.1.2.5
   L-Glutamate + 5-Formyltetrahydrofolate <=> H+ + Tetrahydrofolate + N-Formyl-L-glutamate  (cytosol_0)
   Genes: fig|6666666.949559.peg.967

7. 5,6,7,8-Tetrahydrofolate:NADP+ oxidoreductase, EC 1.5.1.3
   NADP + Tetrahydrofolate <=> NADPH + H+ + Dihydrofolate  (cytosol_0)
   Genes: fig|6666666.949559.peg.833

8. Dihydrofolate:NADP+ oxidoreductase, EC 1.5.1.3
   NADP + Dihydrofolate <=> NADPH + H+ + Folate  (cytosol_0)
   Genes: fig|6666666.949559.peg.833

9. 5-Formyltetrahydrofolate cyclo-ligase (ADP-forming), EC 6.3.3.2
   ATP + 5-Formyltetrahydrofolate => ADP + Phosphate + 5-10-Methenyltetrahydrofolate  (cytosol_0)
   Genes: fig|6666666.949559.peg.1589

10. 5-methyltetrahydrofolate:NAD+ oxidoreductase, EC 1.5.1.20
   NAD + 5-Methyltetrahydrofolate <=> NADH + H+ + 5-10-Methylenetetrahydrofolate  (cytosol_0)
   Genes: fig|6666666.949559.peg.1201

Genes: fig|6666666.949559.peg.1201, fig|6666666.949559.peg.2305, fig|6666666.949559.peg.967, fig|6666666.949559.peg.1589, fig|6666666.949559.peg.1743, fig|6666666.949559.peg.833

Subsystem: One carbon pool by folate